EX_acgam_e13.33-EX_phe__L_e15.0Context_Model (extrevaro/e-merlin), a genome-scale metabolic model of Escherichia coli str. K-12 substr. MG1655: subsystems with one or two reactions
The model file names no subsystems; reactions are grouped by the subsystem or pathway that their identifiers have in BiGG, VMH, KEGG or MetaCyc, so a group may be only a fragment of its pathway.

1. Glutamine synthetase, EC 6.3.1.2
   ATP C10H12N5O13P3 + L-Glutamate + Ammonium → ADP C10H12N5O10P2 + L-Glutamine + H+ + Phosphate  (cytosol)
   Genes: puuA [b1297] or glnA [b3870]
2. Glutamate dehydrogenase (NADP), EC 1.4.1.13, 1.4.1.3, 1.4.1.4
   L-Glutamate + H2O + NADP+ ⇌ 2-Oxoglutarate + H+ + NADPH + Ammonium  (cytosol)
   Genes: gdhA [b1761]
Subsystem: Glutamate metabolism

1. Glycerate kinase, EC 2.7.1.31
   ATP C10H12N5O13P3 + (R)-Glycerate → 3-Phospho-D-glycerate + ADP C10H12N5O10P2 + H+  (cytosol)
   Genes: glxK [b0514]
Subsystem: Glyoxylate Metabolism

1. HCO3 equilibration reaction, EC 4.2.1.1
   CO2 + H2O ⇌ H+ + Bicarbonate  (cytosol)
   Genes: can [b0126] or cynT [b0339]
Subsystem: Butanoate metabolism

1. Malic enzyme (NADP), EC 1.1.1.40
   L-Malate + NADP+ → CO2 + NADPH + Pyruvate  (cytosol)
   Genes: maeB [b2463]
2. Phosphoenolpyruvate carboxykinase, EC 4.1.1.49
   ATP C10H12N5O13P3 + Oxaloacetate → ADP C10H12N5O10P2 + CO2 + Phosphoenolpyruvate  (cytosol)
   Genes: pck [b3403]
Subsystem: Anaplerotic Reactions